modelPP_hLF (edkerk/pcSecYeastSpecies): Reactions with no subsystem (part 107 of 115)
Organism: Komagataella phaffii GS115
18092 reactions and 849 genes.

17374. r_PAS_chr1-4_0235_subunit_degradation
   87 H2O + 87 ATP + PAS_chr1-4_0235_subunit -> 87 H+ + 87 Phosphate + L-Glutamine + 5 L-Glutamate + 87 ADP + 3 L-Methionine + 4 L-Serine + 2 L-Alanine + 4 L-Aspartate + 5 Glycine + 2 L-Asparagine + 10 L-Arginine + L-Phenylalanine + 4 L-Lysine + 6 L-Threonine + L-Cysteine + 6 L-Leucine + 9 L-Valine + 2 L-Proline + 3 L-Isoleucine  (cytoplasm)

17375. PAS_chr1-4_0239 folding into c
   PAS_chr1-4_0239_peptide -> PAS_chr1-4_0239_folding  (cytoplasm)

17376. PAS_chr1-4_0239 Misfolding
   PAS_chr1-4_0239_folding -> PAS_chr1-4_0239_misfolding  (cytoplasm)

17377. PAS_chr1-4_0239 Misfolding
   PAS_chr1-4_0239_misfolding -> PAS_chr1-4_0239_subunit  (cytoplasm)

17378. r_PAS_chr1-4_0239_subunit_degradation
   161 H2O + 161 ATP + PAS_chr1-4_0239_subunit -> 161 H+ + 161 Phosphate + 7 L-Glutamine + 8 L-Glutamate + 161 ADP + 2 L-Methionine + 8 L-Serine + 6 L-Alanine + 3 L-Aspartate + 9 Glycine + 5 L-Asparagine + 10 L-Arginine + 7 L-Phenylalanine + 15 L-Lysine + L-Tyrosine + 8 L-Threonine + 4 L-Cysteine + 6 L-Leucine + 3 L-Histidine + 8 L-Valine + 5 L-Proline + 10 L-Isoleucine  (cytoplasm)

17379. PAS_chr1-4_0262 folding into c
   PAS_chr1-4_0262_peptide -> PAS_chr1-4_0262_folding  (cytoplasm)

17380. PAS_chr1-4_0262 Misfolding
   PAS_chr1-4_0262_folding -> PAS_chr1-4_0262_misfolding  (cytoplasm)

17381. PAS_chr1-4_0262 Misfolding
   PAS_chr1-4_0262_misfolding -> PAS_chr1-4_0262_subunit  (cytoplasm)

17382. r_PAS_chr1-4_0262_subunit_degradation
   434 H2O + 434 ATP + PAS_chr1-4_0262_subunit -> 434 H+ + 434 Phosphate + 14 L-Glutamine + 19 L-Glutamate + 434 ADP + 9 L-Methionine + 19 L-Serine + 19 L-Alanine + 24 L-Aspartate + 17 Glycine + 20 L-Asparagine + 20 L-Arginine + 5 L-Tryptophan + 11 L-Phenylalanine + 25 L-Lysine + 19 L-Tyrosine + 6 L-Threonine + 2 L-Cysteine + 35 L-Leucine + 11 L-Histidine + 23 L-Valine + 13 L-Proline + 24 L-Isoleucine  (cytoplasm)

17383. PAS_chr1-4_0275 folding into c
   PAS_chr1-4_0275_peptide -> PAS_chr1-4_0275_folding  (cytoplasm)

17384. PAS_chr1-4_0275 Misfolding
   PAS_chr1-4_0275_folding -> PAS_chr1-4_0275_misfolding  (cytoplasm)

17385. PAS_chr1-4_0275 Misfolding
   PAS_chr1-4_0275_misfolding -> PAS_chr1-4_0275_subunit  (cytoplasm)

17386. r_PAS_chr1-4_0275_subunit_degradation
   139 H2O + 139 ATP + PAS_chr1-4_0275_subunit -> 139 H+ + 139 Phosphate + 2 L-Glutamine + 6 L-Glutamate + 139 ADP + 4 L-Methionine + 9 L-Serine + 5 L-Alanine + L-Aspartate + 10 Glycine + 6 L-Asparagine + 8 L-Arginine + L-Tryptophan + 4 L-Phenylalanine + 11 L-Lysine + 5 L-Tyrosine + 6 L-Threonine + 4 L-Leucine + 3 L-Histidine + 12 L-Valine + 3 L-Proline + 8 L-Isoleucine  (cytoplasm)

17387. PAS_chr1-4_0352 folding into c
   PAS_chr1-4_0352_peptide -> PAS_chr1-4_0352_folding  (cytoplasm)

17388. PAS_chr1-4_0352 Misfolding
   PAS_chr1-4_0352_folding -> PAS_chr1-4_0352_misfolding  (cytoplasm)

17389. PAS_chr1-4_0352 Misfolding
   PAS_chr1-4_0352_misfolding -> PAS_chr1-4_0352_subunit  (cytoplasm)

17390. r_PAS_chr1-4_0352_subunit_degradation
   241 H2O + 241 ATP + PAS_chr1-4_0352_subunit -> 241 H+ + 241 Phosphate + 7 L-Glutamine + 10 L-Glutamate + 241 ADP + 2 L-Methionine + 11 L-Serine + 21 L-Alanine + 4 L-Aspartate + 12 Glycine + 6 L-Asparagine + 17 L-Arginine + 7 L-Phenylalanine + 21 L-Lysine + 3 L-Tyrosine + 14 L-Threonine + L-Cysteine + 18 L-Leucine + 5 L-Histidine + 13 L-Valine + 7 L-Proline + 8 L-Isoleucine  (cytoplasm)

17391. PAS_chr1-4_0353 folding into c
   PAS_chr1-4_0353_peptide -> PAS_chr1-4_0353_folding  (cytoplasm)

17392. PAS_chr1-4_0353 Misfolding
   PAS_chr1-4_0353_folding -> PAS_chr1-4_0353_misfolding  (cytoplasm)

17393. PAS_chr1-4_0353 Misfolding
   PAS_chr1-4_0353_misfolding -> PAS_chr1-4_0353_subunit  (cytoplasm)

17394. r_PAS_chr1-4_0353_subunit_degradation
   195 H2O + 195 ATP + PAS_chr1-4_0353_subunit -> 195 H+ + 195 Phosphate + 10 L-Glutamine + 8 L-Glutamate + 195 ADP + 2 L-Methionine + 9 L-Serine + 14 L-Alanine + 10 L-Aspartate + 13 Glycine + 8 L-Asparagine + 13 L-Arginine + L-Tryptophan + 5 L-Phenylalanine + 9 L-Lysine + 5 L-Tyrosine + 6 L-Threonine + L-Cysteine + 13 L-Leucine + 3 L-Histidine + 9 L-Valine + 6 L-Proline + 6 L-Isoleucine  (cytoplasm)

17395. PAS_chr1-4_0412 folding into c
   PAS_chr1-4_0412_peptide -> PAS_chr1-4_0412_folding  (cytoplasm)

17396. PAS_chr1-4_0412 Misfolding
   PAS_chr1-4_0412_folding -> PAS_chr1-4_0412_misfolding  (cytoplasm)

17397. PAS_chr1-4_0412 Misfolding
   PAS_chr1-4_0412_misfolding -> PAS_chr1-4_0412_subunit  (cytoplasm)

17398. r_PAS_chr1-4_0412_subunit_degradation
   101 H2O + 101 ATP + PAS_chr1-4_0412_subunit -> 101 H+ + 101 Phosphate + 5 L-Glutamine + 3 L-Glutamate + 101 ADP + 2 L-Methionine + 4 L-Serine + 5 L-Alanine + 4 L-Aspartate + 2 Glycine + 2 L-Asparagine + 5 L-Arginine + 3 L-Phenylalanine + 14 L-Lysine + 3 L-Tyrosine + 7 L-Threonine + 7 L-Leucine + 7 L-Valine + 3 L-Proline + 3 L-Isoleucine  (cytoplasm)

17399. PAS_chr1-4_0422 folding into c
   PAS_chr1-4_0422_peptide -> PAS_chr1-4_0422_folding  (cytoplasm)

17400. PAS_chr1-4_0422 Misfolding
   PAS_chr1-4_0422_folding -> PAS_chr1-4_0422_misfolding  (cytoplasm)

17401. PAS_chr1-4_0422 Misfolding
   PAS_chr1-4_0422_misfolding -> PAS_chr1-4_0422_subunit  (cytoplasm)

17402. r_PAS_chr1-4_0422_subunit_degradation
   250 H2O + 250 ATP + PAS_chr1-4_0422_subunit -> 250 H+ + 250 Phosphate + 8 L-Glutamine + 18 L-Glutamate + 250 ADP + 3 L-Methionine + 13 L-Serine + 14 L-Alanine + 9 L-Aspartate + 13 Glycine + 3 L-Asparagine + 21 L-Arginine + 7 L-Phenylalanine + 19 L-Lysine + 7 L-Tyrosine + 8 L-Threonine + 19 L-Leucine + 4 L-Histidine + 10 L-Valine + 7 L-Proline + 11 L-Isoleucine  (cytoplasm)

17403. PAS_chr1-4_0461 folding into c
   PAS_chr1-4_0461_peptide -> PAS_chr1-4_0461_folding  (cytoplasm)

17404. PAS_chr1-4_0461 Misfolding
   PAS_chr1-4_0461_folding -> PAS_chr1-4_0461_misfolding  (cytoplasm)

17405. PAS_chr1-4_0461 Misfolding
   PAS_chr1-4_0461_misfolding -> PAS_chr1-4_0461_subunit  (cytoplasm)

17406. r_PAS_chr1-4_0461_subunit_degradation
   514 H2O + 514 ATP + PAS_chr1-4_0461_subunit -> 514 H+ + 514 Phosphate + 18 L-Glutamine + 27 L-Glutamate + 514 ADP + 16 L-Methionine + 19 L-Serine + 20 L-Alanine + 26 L-Aspartate + 25 Glycine + 19 L-Asparagine + 20 L-Arginine + 3 L-Tryptophan + 15 L-Phenylalanine + 33 L-Lysine + 12 L-Tyrosine + 27 L-Threonine + 5 L-Cysteine + 31 L-Leucine + 7 L-Histidine + 36 L-Valine + 9 L-Proline + 29 L-Isoleucine  (cytoplasm)

17407. PAS_chr1-4_0471 folding into c
   PAS_chr1-4_0471_peptide -> PAS_chr1-4_0471_folding  (cytoplasm)

17408. PAS_chr1-4_0471 Misfolding
   PAS_chr1-4_0471_folding -> PAS_chr1-4_0471_misfolding  (cytoplasm)

17409. PAS_chr1-4_0471 Misfolding
   PAS_chr1-4_0471_misfolding -> PAS_chr1-4_0471_subunit  (cytoplasm)

17410. r_PAS_chr1-4_0471_subunit_degradation
   341 H2O + 341 ATP + PAS_chr1-4_0471_subunit -> 341 H+ + 341 Phosphate + 6 L-Glutamine + 29 L-Glutamate + 341 ADP + 4 L-Methionine + 16 L-Serine + 33 L-Alanine + 14 L-Aspartate + 11 Glycine + 15 L-Asparagine + 13 L-Arginine + 6 L-Tryptophan + 10 L-Phenylalanine + 10 L-Lysine + 7 L-Tyrosine + 13 L-Threonine + 2 L-Cysteine + 17 L-Leucine + 4 L-Histidine + 19 L-Valine + 17 L-Proline + 18 L-Isoleucine  (cytoplasm)

17411. PAS_chr1-4_0490_Post_translation_PSTA_sec_RAC_complex
   PAS_chr1-4_0490_peptide -> PAS_chr1-4_0490_translocate_1  (cytoplasm)

17412. PAS_chr1-4_0490_Post_translation_PSTA_sec_Ssa1_Ydj1_Snl1_complex
   H2O + ATP + PAS_chr1-4_0490_translocate_1 -> H+ + Phosphate + ADP + PAS_chr1-4_0490_translocate_2  (cytoplasm)

17413. PAS_chr1-4_0490_Post_translation_PSTA_sec_SEC61SEC63C_complex
   PAS_chr1-4_0490_translocate_2 -> PAS_chr1-4_0490_translocate_3  (cytoplasm)

17414. PAS_chr1-4_0491 folding into c
   PAS_chr1-4_0491_peptide -> PAS_chr1-4_0491_folding  (cytoplasm)

17415. PAS_chr1-4_0491 Misfolding
   PAS_chr1-4_0491_folding -> PAS_chr1-4_0491_misfolding  (cytoplasm)

17416. PAS_chr1-4_0491 Misfolding
   PAS_chr1-4_0491_misfolding -> PAS_chr1-4_0491_subunit  (cytoplasm)

17417. r_PAS_chr1-4_0491_subunit_degradation
   188 H2O + 188 ATP + PAS_chr1-4_0491_subunit -> 188 H+ + 188 Phosphate + 11 L-Glutamate + 188 ADP + 6 L-Methionine + 8 L-Serine + 9 L-Alanine + 2 L-Aspartate + 12 Glycine + 7 L-Asparagine + 13 L-Arginine + 6 L-Phenylalanine + 15 L-Lysine + 5 L-Tyrosine + 6 L-Threonine + L-Cysteine + 15 L-Leucine + 3 L-Histidine + 14 L-Valine + 7 L-Proline + 6 L-Isoleucine  (cytoplasm)

17418. PAS_chr1-4_0504 folding into c
   PAS_chr1-4_0504_peptide -> PAS_chr1-4_0504_folding  (cytoplasm)

17419. PAS_chr1-4_0504 Misfolding
   PAS_chr1-4_0504_folding -> PAS_chr1-4_0504_misfolding  (cytoplasm)

17420. PAS_chr1-4_0504 Misfolding
   PAS_chr1-4_0504_misfolding -> PAS_chr1-4_0504_subunit  (cytoplasm)

17421. r_PAS_chr1-4_0504_subunit_degradation
   72 H2O + 72 ATP + PAS_chr1-4_0504_subunit -> 72 H+ + 72 Phosphate + 3 L-Glutamine + 2 L-Glutamate + 72 ADP + 2 L-Methionine + 4 L-Serine + 3 L-Alanine + L-Aspartate + 5 Glycine + 3 L-Asparagine + 8 L-Arginine + L-Tryptophan + 3 L-Phenylalanine + 3 L-Lysine + 3 L-Tyrosine + 4 L-Cysteine + 2 L-Leucine + 4 L-Histidine + 2 L-Valine + L-Proline + 3 L-Isoleucine  (cytoplasm)

17422. PAS_chr1-4_0507 folding into c
   PAS_chr1-4_0507_peptide -> PAS_chr1-4_0507_folding  (cytoplasm)

17423. PAS_chr1-4_0507 Misfolding
   PAS_chr1-4_0507_folding -> PAS_chr1-4_0507_misfolding  (cytoplasm)

17424. PAS_chr1-4_0507 Misfolding
   PAS_chr1-4_0507_misfolding -> PAS_chr1-4_0507_subunit  (cytoplasm)

17425. r_PAS_chr1-4_0507_subunit_degradation
   562 H2O + 562 ATP + PAS_chr1-4_0507_subunit -> 562 H+ + 562 Phosphate + 20 L-Glutamine + 41 L-Glutamate + 562 ADP + 8 L-Methionine + 43 L-Serine + 20 L-Alanine + 27 L-Aspartate + 18 Glycine + 21 L-Asparagine + 30 L-Arginine + L-Tryptophan + 18 L-Phenylalanine + 30 L-Lysine + 20 L-Tyrosine + 20 L-Threonine + 7 L-Cysteine + 39 L-Leucine + 14 L-Histidine + 20 L-Valine + 17 L-Proline + 20 L-Isoleucine  (cytoplasm)

17426. PAS_chr1-4_0521 folding into c
   PAS_chr1-4_0521_peptide -> PAS_chr1-4_0521_folding  (cytoplasm)

17427. PAS_chr1-4_0521 Misfolding
   PAS_chr1-4_0521_folding -> PAS_chr1-4_0521_misfolding  (cytoplasm)

17428. PAS_chr1-4_0521 Misfolding
   PAS_chr1-4_0521_misfolding -> PAS_chr1-4_0521_subunit  (cytoplasm)

17429. r_PAS_chr1-4_0521_subunit_degradation
   889 H2O + 889 ATP + PAS_chr1-4_0521_subunit -> 889 H+ + 889 Phosphate + 28 L-Glutamine + 81 L-Glutamate + 889 ADP + 19 L-Methionine + 56 L-Serine + 28 L-Alanine + 62 L-Aspartate + 36 Glycine + 30 L-Asparagine + 39 L-Arginine + 3 L-Tryptophan + 26 L-Phenylalanine + 69 L-Lysine + 18 L-Tyrosine + 23 L-Threonine + L-Cysteine + 55 L-Leucine + 13 L-Histidine + 33 L-Valine + 33 L-Proline + 32 L-Isoleucine  (cytoplasm)

17430. PAS_chr1-4_0567 folding into c
   PAS_chr1-4_0567_peptide -> PAS_chr1-4_0567_folding  (cytoplasm)

17431. PAS_chr1-4_0567 Misfolding
   PAS_chr1-4_0567_folding -> PAS_chr1-4_0567_misfolding  (cytoplasm)

17432. PAS_chr1-4_0567 Misfolding
   PAS_chr1-4_0567_misfolding -> PAS_chr1-4_0567_subunit  (cytoplasm)

17433. r_PAS_chr1-4_0567_subunit_degradation
   344 H2O + 344 ATP + PAS_chr1-4_0567_subunit -> 344 H+ + 344 Phosphate + 11 L-Glutamine + 15 L-Glutamate + 344 ADP + 7 L-Methionine + 22 L-Serine + 20 L-Alanine + 20 L-Aspartate + 17 Glycine + 11 L-Asparagine + 15 L-Arginine + 3 L-Tryptophan + 6 L-Phenylalanine + 15 L-Lysine + 13 L-Tyrosine + 11 L-Threonine + 2 L-Cysteine + 25 L-Leucine + 7 L-Histidine + 17 L-Valine + 11 L-Proline + 18 L-Isoleucine  (cytoplasm)

17434. PAS_chr1-4_0589 folding into c
   PAS_chr1-4_0589_peptide -> PAS_chr1-4_0589_folding  (cytoplasm)

17435. PAS_chr1-4_0589 Misfolding
   PAS_chr1-4_0589_folding -> PAS_chr1-4_0589_misfolding  (cytoplasm)

17436. PAS_chr1-4_0589 Misfolding
   PAS_chr1-4_0589_misfolding -> PAS_chr1-4_0589_subunit  (cytoplasm)

17437. r_PAS_chr1-4_0589_subunit_degradation
   341 H2O + 341 ATP + PAS_chr1-4_0589_subunit -> 341 H+ + 341 Phosphate + 11 L-Glutamine + 13 L-Glutamate + 341 ADP + 5 L-Methionine + 22 L-Serine + 26 L-Alanine + 9 L-Aspartate + 29 Glycine + 4 L-Asparagine + 18 L-Arginine + 3 L-Tryptophan + 5 L-Phenylalanine + 20 L-Lysine + 8 L-Tyrosine + 15 L-Threonine + L-Cysteine + 19 L-Leucine + 4 L-Histidine + 18 L-Valine + 15 L-Proline + 19 L-Isoleucine  (cytoplasm)

17438. PAS_chr1-4_0680 folding into c
   PAS_chr1-4_0680_peptide -> PAS_chr1-4_0680_folding  (cytoplasm)

17439. PAS_chr1-4_0680 Misfolding
   PAS_chr1-4_0680_folding -> PAS_chr1-4_0680_misfolding  (cytoplasm)

17440. PAS_chr1-4_0680 Misfolding
   PAS_chr1-4_0680_misfolding -> PAS_chr1-4_0680_subunit  (cytoplasm)

17441. r_PAS_chr1-4_0680_subunit_degradation
   240 H2O + 240 ATP + PAS_chr1-4_0680_subunit -> 240 H+ + 240 Phosphate + 4 L-Glutamine + 9 L-Glutamate + 240 ADP + 4 L-Methionine + 14 L-Serine + 10 L-Alanine + 6 L-Aspartate + 13 Glycine + 8 L-Asparagine + 12 L-Arginine + 11 L-Phenylalanine + 19 L-Lysine + 8 L-Tyrosine + 9 L-Threonine + L-Cysteine + 8 L-Leucine + 9 L-Histidine + 20 L-Valine + 11 L-Proline + 10 L-Isoleucine  (cytoplasm)

17442. PAS_chr2-1_0022 folding into c
   PAS_chr2-1_0022_peptide -> PAS_chr2-1_0022_folding  (cytoplasm)

17443. PAS_chr2-1_0022 Misfolding
   PAS_chr2-1_0022_folding -> PAS_chr2-1_0022_misfolding  (cytoplasm)

17444. PAS_chr2-1_0022 Misfolding
   PAS_chr2-1_0022_misfolding -> PAS_chr2-1_0022_subunit  (cytoplasm)

17445. r_PAS_chr2-1_0022_subunit_degradation
   317 H2O + 317 ATP + PAS_chr2-1_0022_subunit -> 317 H+ + 317 Phosphate + 8 L-Glutamine + 19 L-Glutamate + 317 ADP + 4 L-Methionine + 10 L-Serine + 18 L-Alanine + 6 L-Aspartate + 16 Glycine + 14 L-Asparagine + 16 L-Arginine + L-Tryptophan + 10 L-Phenylalanine + 21 L-Lysine + 14 L-Tyrosine + 9 L-Threonine + 2 L-Cysteine + 26 L-Leucine + 4 L-Histidine + 17 L-Valine + 11 L-Proline + 19 L-Isoleucine  (cytoplasm)

17446. PAS_chr2-1_0086 folding into c
   PAS_chr2-1_0086_peptide -> PAS_chr2-1_0086_folding  (cytoplasm)

17447. PAS_chr2-1_0086 Misfolding
   PAS_chr2-1_0086_folding -> PAS_chr2-1_0086_misfolding  (cytoplasm)

17448. PAS_chr2-1_0086 Misfolding
   PAS_chr2-1_0086_misfolding -> PAS_chr2-1_0086_subunit  (cytoplasm)

17449. r_PAS_chr2-1_0086_subunit_degradation
   205 H2O + 205 ATP + PAS_chr2-1_0086_subunit -> 205 H+ + 205 Phosphate + 8 L-Glutamine + 11 L-Glutamate + 205 ADP + 2 L-Methionine + 14 L-Serine + 19 L-Alanine + 3 L-Aspartate + 9 Glycine + 3 L-Asparagine + 15 L-Arginine + L-Tryptophan + 8 L-Phenylalanine + 28 L-Lysine + L-Tyrosine + 7 L-Threonine + 6 L-Leucine + 4 L-Histidine + 5 L-Valine + 3 L-Proline + 12 L-Isoleucine  (cytoplasm)

17450. PAS_chr2-1_0087 folding into c
   PAS_chr2-1_0087_peptide -> PAS_chr2-1_0087_folding  (cytoplasm)

17451. PAS_chr2-1_0087 Misfolding
   PAS_chr2-1_0087_folding -> PAS_chr2-1_0087_misfolding  (cytoplasm)

17452. PAS_chr2-1_0087 Misfolding
   PAS_chr2-1_0087_misfolding -> PAS_chr2-1_0087_subunit  (cytoplasm)

17453. r_PAS_chr2-1_0087_subunit_degradation
   139 H2O + 139 ATP + PAS_chr2-1_0087_subunit -> 139 H+ + 139 Phosphate + 3 L-Glutamine + 3 L-Glutamate + 139 ADP + 3 L-Methionine + 9 L-Serine + 8 L-Alanine + 4 L-Aspartate + 10 Glycine + 7 L-Asparagine + 3 L-Arginine + 3 L-Phenylalanine + 12 L-Lysine + 5 L-Tyrosine + 8 L-Threonine + L-Cysteine + 13 L-Leucine + 6 L-Valine + 2 L-Proline + 8 L-Isoleucine  (cytoplasm)

17454. PAS_chr2-1_0105 folding into c
   PAS_chr2-1_0105_peptide -> PAS_chr2-1_0105_folding  (cytoplasm)

17455. PAS_chr2-1_0105 Misfolding
   PAS_chr2-1_0105_folding -> PAS_chr2-1_0105_misfolding  (cytoplasm)

17456. PAS_chr2-1_0105 Misfolding
   PAS_chr2-1_0105_misfolding -> PAS_chr2-1_0105_subunit  (cytoplasm)

17457. r_PAS_chr2-1_0105_subunit_degradation
   708 H2O + 708 ATP + PAS_chr2-1_0105_subunit -> 708 H+ + 708 Phosphate + 19 L-Glutamine + 35 L-Glutamate + 708 ADP + 6 L-Methionine + 45 L-Serine + 37 L-Alanine + 24 L-Aspartate + 34 Glycine + 25 L-Asparagine + 23 L-Arginine + L-Tryptophan + 12 L-Phenylalanine + 33 L-Lysine + 17 L-Tyrosine + 42 L-Threonine + 9 L-Cysteine + 60 L-Leucine + 8 L-Histidine + 43 L-Valine + 32 L-Proline + 41 L-Isoleucine  (cytoplasm)

17458. PAS_chr2-1_0122 folding into c
   PAS_chr2-1_0122_peptide -> PAS_chr2-1_0122_folding  (cytoplasm)

17459. PAS_chr2-1_0122 Misfolding
   PAS_chr2-1_0122_folding -> PAS_chr2-1_0122_misfolding  (cytoplasm)

17460. PAS_chr2-1_0122 Misfolding
   PAS_chr2-1_0122_misfolding -> PAS_chr2-1_0122_subunit  (cytoplasm)

17461. r_PAS_chr2-1_0122_subunit_degradation
   344 H2O + 344 ATP + PAS_chr2-1_0122_subunit -> 344 H+ + 344 Phosphate + 7 L-Glutamine + 18 L-Glutamate + 344 ADP + 9 L-Methionine + 18 L-Serine + 27 L-Alanine + 11 L-Aspartate + 26 Glycine + 10 L-Asparagine + 8 L-Arginine + 3 L-Tryptophan + 8 L-Phenylalanine + 17 L-Lysine + 7 L-Tyrosine + 21 L-Threonine + 4 L-Cysteine + 23 L-Leucine + 8 L-Histidine + 21 L-Valine + 7 L-Proline + 13 L-Isoleucine  (cytoplasm)

17462. PAS_chr2-1_0164 folding into c
   PAS_chr2-1_0164_peptide -> PAS_chr2-1_0164_folding  (cytoplasm)

17463. PAS_chr2-1_0164 Misfolding
   PAS_chr2-1_0164_folding -> PAS_chr2-1_0164_misfolding  (cytoplasm)

17464. PAS_chr2-1_0164 Misfolding
   PAS_chr2-1_0164_misfolding -> PAS_chr2-1_0164_subunit  (cytoplasm)

17465. r_PAS_chr2-1_0164_subunit_degradation
   1285 H2O + 1285 ATP + PAS_chr2-1_0164_subunit -> 1285 H+ + 1285 Phosphate + 41 L-Glutamine + 62 L-Glutamate + 1285 ADP + 19 L-Methionine + 86 L-Serine + 33 L-Alanine + 58 L-Aspartate + 44 Glycine + 59 L-Asparagine + 52 L-Arginine + 10 L-Tryptophan + 67 L-Phenylalanine + 59 L-Lysine + 35 L-Tyrosine + 48 L-Threonine + 8 L-Cysteine + 149 L-Leucine + 16 L-Histidine + 54 L-Valine + 33 L-Proline + 57 L-Isoleucine  (cytoplasm)

17466. PAS_chr2-1_0188 folding into c
   PAS_chr2-1_0188_peptide -> PAS_chr2-1_0188_folding  (cytoplasm)

17467. PAS_chr2-1_0188 Misfolding
   PAS_chr2-1_0188_folding -> PAS_chr2-1_0188_misfolding  (cytoplasm)

17468. PAS_chr2-1_0188 Misfolding
   PAS_chr2-1_0188_misfolding -> PAS_chr2-1_0188_subunit  (cytoplasm)

17469. r_PAS_chr2-1_0188_subunit_degradation
   325 H2O + 325 ATP + PAS_chr2-1_0188_subunit -> 325 H+ + 325 Phosphate + 9 L-Glutamine + 18 L-Glutamate + 325 ADP + 6 L-Methionine + 21 L-Serine + 19 L-Alanine + 12 L-Aspartate + 22 Glycine + 15 L-Asparagine + 10 L-Arginine + 2 L-Tryptophan + 8 L-Phenylalanine + 16 L-Lysine + 9 L-Tyrosine + 15 L-Threonine + 25 L-Leucine + 4 L-Histidine + 16 L-Valine + 10 L-Proline + 14 L-Isoleucine  (cytoplasm)

17470. PAS_chr2-1_0222 folding into c
   PAS_chr2-1_0222_peptide -> PAS_chr2-1_0222_folding  (cytoplasm)

17471. PAS_chr2-1_0222 Misfolding
   PAS_chr2-1_0222_folding -> PAS_chr2-1_0222_misfolding  (cytoplasm)

17472. PAS_chr2-1_0222 Misfolding
   PAS_chr2-1_0222_misfolding -> PAS_chr2-1_0222_subunit  (cytoplasm)

17473. r_PAS_chr2-1_0222_subunit_degradation
   991 H2O + 991 ATP + PAS_chr2-1_0222_subunit -> 991 H+ + 991 Phosphate + 23 L-Glutamine + 38 L-Glutamate + 991 ADP + 16 L-Methionine + 73 L-Serine + 35 L-Alanine + 52 L-Aspartate + 41 Glycine + 42 L-Asparagine + 30 L-Arginine + 12 L-Tryptophan + 37 L-Phenylalanine + 52 L-Lysine + 18 L-Tyrosine + 49 L-Threonine + 2 L-Cysteine + 80 L-Leucine + 17 L-Histidine + 80 L-Valine + 24 L-Proline + 43 L-Isoleucine  (cytoplasm)

17474. PAS_chr2-1_0267 folding into c
   PAS_chr2-1_0267_peptide -> PAS_chr2-1_0267_folding  (cytoplasm)

17475. PAS_chr2-1_0267 Misfolding
   PAS_chr2-1_0267_folding -> PAS_chr2-1_0267_misfolding  (cytoplasm)

17476. PAS_chr2-1_0267 Misfolding
   PAS_chr2-1_0267_misfolding -> PAS_chr2-1_0267_subunit  (cytoplasm)

17477. r_PAS_chr2-1_0267_subunit_degradation
   1140 H2O + 1140 ATP + PAS_chr2-1_0267_subunit -> 1140 H+ + 1140 Phosphate + 29 L-Glutamine + 56 L-Glutamate + 1140 ADP + 12 L-Methionine + 80 L-Serine + 56 L-Alanine + 62 L-Aspartate + 56 Glycine + 39 L-Asparagine + 50 L-Arginine + 13 L-Tryptophan + 56 L-Phenylalanine + 43 L-Lysine + 27 L-Tyrosine + 44 L-Threonine + 9 L-Cysteine + 79 L-Leucine + 20 L-Histidine + 68 L-Valine + 25 L-Proline + 54 L-Isoleucine  (cytoplasm)

17478. PAS_chr2-1_0291 folding into c
   PAS_chr2-1_0291_peptide -> PAS_chr2-1_0291_folding  (cytoplasm)

17479. PAS_chr2-1_0291 Misfolding
   PAS_chr2-1_0291_folding -> PAS_chr2-1_0291_misfolding  (cytoplasm)

17480. PAS_chr2-1_0291 Misfolding
   PAS_chr2-1_0291_misfolding -> PAS_chr2-1_0291_subunit  (cytoplasm)

17481. r_PAS_chr2-1_0291_subunit_degradation
   360 H2O + 360 ATP + PAS_chr2-1_0291_subunit -> 360 H+ + 360 Phosphate + 15 L-Glutamine + 18 L-Glutamate + 360 ADP + 5 L-Methionine + 18 L-Serine + 28 L-Alanine + 25 L-Aspartate + 21 Glycine + 13 L-Asparagine + 14 L-Arginine + L-Tryptophan + 7 L-Phenylalanine + 12 L-Lysine + 9 L-Tyrosine + 18 L-Threonine + 30 L-Leucine + 5 L-Histidine + 20 L-Valine + 9 L-Proline + 10 L-Isoleucine  (cytoplasm)

17482. PAS_chr2-1_0362 folding into c
   PAS_chr2-1_0362_peptide -> PAS_chr2-1_0362_folding  (cytoplasm)

17483. PAS_chr2-1_0362 Misfolding
   PAS_chr2-1_0362_folding -> PAS_chr2-1_0362_misfolding  (cytoplasm)

17484. PAS_chr2-1_0362 Misfolding
   PAS_chr2-1_0362_misfolding -> PAS_chr2-1_0362_subunit  (cytoplasm)

17485. r_PAS_chr2-1_0362_subunit_degradation
   154 H2O + 154 ATP + PAS_chr2-1_0362_subunit -> 154 H+ + 154 Phosphate + 2 L-Glutamine + 5 L-Glutamate + 154 ADP + 3 L-Methionine + 7 L-Serine + 14 L-Alanine + 4 L-Aspartate + 3 Glycine + 7 L-Asparagine + 19 L-Arginine + 2 L-Phenylalanine + 12 L-Lysine + 4 L-Tyrosine + 2 L-Threonine + 5 L-Cysteine + 6 L-Leucine + 3 L-Histidine + 11 L-Valine + 6 L-Proline + 5 L-Isoleucine  (cytoplasm)

17486. PAS_chr2-1_0380 folding into c
   PAS_chr2-1_0380_peptide -> PAS_chr2-1_0380_folding  (cytoplasm)

17487. PAS_chr2-1_0380 Misfolding
   PAS_chr2-1_0380_folding -> PAS_chr2-1_0380_misfolding  (cytoplasm)

17488. PAS_chr2-1_0380 Misfolding
   PAS_chr2-1_0380_misfolding -> PAS_chr2-1_0380_subunit  (cytoplasm)

17489. r_PAS_chr2-1_0380_subunit_degradation
   657 H2O + 657 ATP + PAS_chr2-1_0380_subunit -> 657 H+ + 657 Phosphate + 21 L-Glutamine + 42 L-Glutamate + 657 ADP + 12 L-Methionine + 29 L-Serine + 37 L-Alanine + 39 L-Aspartate + 19 Glycine + 25 L-Asparagine + 30 L-Arginine + 4 L-Tryptophan + 19 L-Phenylalanine + 29 L-Lysine + 13 L-Tyrosine + 27 L-Threonine + 13 L-Cysteine + 47 L-Leucine + 12 L-Histidine + 38 L-Valine + 21 L-Proline + 30 L-Isoleucine  (cytoplasm)

17490. PAS_chr2-1_0410 folding into c
   PAS_chr2-1_0410_peptide -> PAS_chr2-1_0410_folding  (cytoplasm)

17491. PAS_chr2-1_0410 Misfolding
   PAS_chr2-1_0410_folding -> PAS_chr2-1_0410_misfolding  (cytoplasm)

17492. PAS_chr2-1_0410 Misfolding
   PAS_chr2-1_0410_misfolding -> PAS_chr2-1_0410_subunit  (cytoplasm)

17493. r_PAS_chr2-1_0410_subunit_degradation
   377 H2O + 377 ATP + PAS_chr2-1_0410_subunit -> 377 H+ + 377 Phosphate + 13 L-Glutamine + 19 L-Glutamate + 377 ADP + 11 L-Methionine + 27 L-Serine + 20 L-Alanine + 13 L-Aspartate + 6 Glycine + 17 L-Asparagine + 11 L-Arginine + 4 L-Tryptophan + 9 L-Phenylalanine + 33 L-Lysine + 5 L-Tyrosine + 15 L-Threonine + 5 L-Cysteine + 25 L-Leucine + 5 L-Histidine + 16 L-Valine + 16 L-Proline + 21 L-Isoleucine  (cytoplasm)

17494. PAS_chr2-1_0482 folding into c
   PAS_chr2-1_0482_peptide -> PAS_chr2-1_0482_folding  (cytoplasm)

17495. PAS_chr2-1_0482 Misfolding
   PAS_chr2-1_0482_folding -> PAS_chr2-1_0482_misfolding  (cytoplasm)

17496. PAS_chr2-1_0482 Misfolding
   PAS_chr2-1_0482_misfolding -> PAS_chr2-1_0482_subunit  (cytoplasm)

17497. r_PAS_chr2-1_0482_subunit_degradation
   169 H2O + 169 ATP + PAS_chr2-1_0482_subunit -> 169 H+ + 169 Phosphate + 4 L-Glutamine + 6 L-Glutamate + 169 ADP + 4 L-Methionine + 6 L-Serine + 8 L-Alanine + 6 L-Aspartate + 11 Glycine + 8 L-Asparagine + 9 L-Arginine + L-Tryptophan + 7 L-Phenylalanine + 10 L-Lysine + 2 L-Tyrosine + 7 L-Threonine + L-Cysteine + 10 L-Leucine + 4 L-Histidine + 11 L-Valine + 3 L-Proline + 13 L-Isoleucine  (cytoplasm)

17498. PAS_chr2-1_0483 folding into c
   PAS_chr2-1_0483_peptide -> PAS_chr2-1_0483_folding  (cytoplasm)

17499. PAS_chr2-1_0483 Misfolding
   PAS_chr2-1_0483_folding -> PAS_chr2-1_0483_misfolding  (cytoplasm)

17500. PAS_chr2-1_0483 Misfolding
   PAS_chr2-1_0483_misfolding -> PAS_chr2-1_0483_subunit  (cytoplasm)

17501. r_PAS_chr2-1_0483_subunit_degradation
   66 H2O + 66 ATP + PAS_chr2-1_0483_subunit -> 66 H+ + 66 Phosphate + 4 L-Glutamine + 66 ADP + 2 L-Methionine + L-Serine + 2 L-Alanine + 2 Glycine + 5 L-Asparagine + 7 L-Arginine + 2 L-Tryptophan + L-Phenylalanine + 10 L-Lysine + L-Tyrosine + 4 L-Threonine + 5 L-Leucine + L-Histidine + L-Valine + 3 L-Proline + L-Isoleucine  (cytoplasm)

17502. PAS_chr2-1_0486 folding into c
   PAS_chr2-1_0486_peptide -> PAS_chr2-1_0486_folding  (cytoplasm)

17503. PAS_chr2-1_0486 Misfolding
   PAS_chr2-1_0486_folding -> PAS_chr2-1_0486_misfolding  (cytoplasm)

17504. PAS_chr2-1_0486 Misfolding
   PAS_chr2-1_0486_misfolding -> PAS_chr2-1_0486_subunit  (cytoplasm)

17505. r_PAS_chr2-1_0486_subunit_degradation
   166 H2O + 166 ATP + PAS_chr2-1_0486_subunit -> 166 H+ + 166 Phosphate + 7 L-Glutamine + 6 L-Glutamate + 166 ADP + 2 L-Methionine + 9 L-Serine + 4 L-Alanine + 7 L-Aspartate + 7 Glycine + 5 L-Asparagine + 10 L-Arginine + 2 L-Phenylalanine + 17 L-Lysine + 3 L-Tyrosine + 8 L-Threonine + 5 L-Cysteine + 14 L-Leucine + 2 L-Histidine + 6 L-Valine + 6 L-Proline + 9 L-Isoleucine  (cytoplasm)

17506. PAS_chr2-1_0584 folding into c
   PAS_chr2-1_0584_peptide -> PAS_chr2-1_0584_folding  (cytoplasm)

17507. PAS_chr2-1_0584 Misfolding
   PAS_chr2-1_0584_folding -> PAS_chr2-1_0584_misfolding  (cytoplasm)

17508. PAS_chr2-1_0584 Misfolding
   PAS_chr2-1_0584_misfolding -> PAS_chr2-1_0584_subunit  (cytoplasm)

17509. r_PAS_chr2-1_0584_subunit_degradation
   201 H2O + 201 ATP + PAS_chr2-1_0584_subunit -> 201 H+ + 201 Phosphate + 4 L-Glutamine + 5 L-Glutamate + 201 ADP + 3 L-Methionine + 8 L-Serine + 9 L-Alanine + 4 L-Aspartate + 10 Glycine + 7 L-Asparagine + 11 L-Arginine + L-Tryptophan + 8 L-Phenylalanine + 21 L-Lysine + 5 L-Tyrosine + 13 L-Threonine + 2 L-Cysteine + 7 L-Leucine + 6 L-Histidine + 14 L-Valine + 8 L-Proline + 10 L-Isoleucine  (cytoplasm)

17510. PAS_chr2-1_0597 folding into c
   PAS_chr2-1_0597_peptide -> PAS_chr2-1_0597_folding  (cytoplasm)

17511. PAS_chr2-1_0597 Misfolding
   PAS_chr2-1_0597_folding -> PAS_chr2-1_0597_misfolding  (cytoplasm)

17512. PAS_chr2-1_0597 Misfolding
   PAS_chr2-1_0597_misfolding -> PAS_chr2-1_0597_subunit  (cytoplasm)

17513. r_PAS_chr2-1_0597_subunit_degradation
   167 H2O + 167 ATP + PAS_chr2-1_0597_subunit -> 167 H+ + 167 Phosphate + 3 L-Glutamine + 16 L-Glutamate + 167 ADP + 3 L-Methionine + 8 L-Serine + 6 L-Alanine + 10 L-Aspartate + 9 Glycine + 5 L-Asparagine + 2 L-Arginine + 3 L-Tryptophan + 8 L-Phenylalanine + 14 L-Lysine + L-Tyrosine + 11 L-Threonine + 2 L-Cysteine + 9 L-Leucine + L-Histidine + 7 L-Valine + 4 L-Proline + 8 L-Isoleucine  (cytoplasm)

17514. PAS_chr2-1_0634 folding into c
   PAS_chr2-1_0634_peptide -> PAS_chr2-1_0634_folding  (cytoplasm)

17515. PAS_chr2-1_0634 Misfolding
   PAS_chr2-1_0634_folding -> PAS_chr2-1_0634_misfolding  (cytoplasm)

17516. PAS_chr2-1_0634 Misfolding
   PAS_chr2-1_0634_misfolding -> PAS_chr2-1_0634_subunit  (cytoplasm)

17517. r_PAS_chr2-1_0634_subunit_degradation
   106 H2O + 106 ATP + PAS_chr2-1_0634_subunit -> 106 H+ + 106 Phosphate + 4 L-Glutamine + 3 L-Glutamate + 106 ADP + 3 L-Methionine + 5 L-Serine + 7 L-Alanine + 3 L-Aspartate + 4 Glycine + L-Asparagine + 3 L-Arginine + 4 L-Phenylalanine + 7 L-Lysine + L-Tyrosine + 9 L-Threonine + 6 L-Cysteine + 7 L-Leucine + 3 L-Histidine + 7 L-Valine + 5 L-Proline + L-Isoleucine  (cytoplasm)

17518. PAS_chr2-1_0656 folding into c
   PAS_chr2-1_0656_peptide -> PAS_chr2-1_0656_folding  (cytoplasm)

17519. PAS_chr2-1_0656 Misfolding
   PAS_chr2-1_0656_folding -> PAS_chr2-1_0656_misfolding  (cytoplasm)

17520. PAS_chr2-1_0656 Misfolding
   PAS_chr2-1_0656_misfolding -> PAS_chr2-1_0656_subunit  (cytoplasm)

17521. r_PAS_chr2-1_0656_subunit_degradation
   1249 H2O + 1249 ATP + PAS_chr2-1_0656_subunit -> 1249 H+ + 1249 Phosphate + 39 L-Glutamine + 69 L-Glutamate + 1249 ADP + 13 L-Methionine + 77 L-Serine + 81 L-Alanine + 57 L-Aspartate + 46 Glycine + 49 L-Asparagine + 31 L-Arginine + 5 L-Tryptophan + 40 L-Phenylalanine + 61 L-Lysine + 30 L-Tyrosine + 67 L-Threonine + 10 L-Cysteine + 109 L-Leucine + 18 L-Histidine + 69 L-Valine + 32 L-Proline + 59 L-Isoleucine  (cytoplasm)

17522. PAS_chr2-1_0658 folding into c
   PAS_chr2-1_0658_peptide -> PAS_chr2-1_0658_folding  (cytoplasm)

17523. PAS_chr2-1_0658 Misfolding
   PAS_chr2-1_0658_folding -> PAS_chr2-1_0658_misfolding  (cytoplasm)

17524. PAS_chr2-1_0658 Misfolding
   PAS_chr2-1_0658_misfolding -> PAS_chr2-1_0658_subunit  (cytoplasm)

17525. r_PAS_chr2-1_0658_subunit_degradation
   265 H2O + 265 ATP + PAS_chr2-1_0658_subunit -> 265 H+ + 265 Phosphate + 8 L-Glutamine + 6 L-Glutamate + 265 ADP + 4 L-Methionine + 14 L-Serine + 8 L-Alanine + 5 L-Aspartate + 14 Glycine + 11 L-Asparagine + 27 L-Arginine + 5 L-Tryptophan + 6 L-Phenylalanine + 24 L-Lysine + 11 L-Tyrosine + 11 L-Threonine + L-Cysteine + 11 L-Leucine + 7 L-Histidine + 15 L-Valine + 7 L-Proline + 10 L-Isoleucine  (cytoplasm)

17526. PAS_chr2-1_0728 folding into c
   PAS_chr2-1_0728_peptide -> PAS_chr2-1_0728_folding  (cytoplasm)

17527. PAS_chr2-1_0728 Misfolding
   PAS_chr2-1_0728_folding -> PAS_chr2-1_0728_misfolding  (cytoplasm)

17528. PAS_chr2-1_0728 Misfolding
   PAS_chr2-1_0728_misfolding -> PAS_chr2-1_0728_subunit  (cytoplasm)

17529. r_PAS_chr2-1_0728_subunit_degradation
   193 H2O + 193 ATP + PAS_chr2-1_0728_subunit -> 193 H+ + 193 Phosphate + 5 L-Glutamine + 6 L-Glutamate + 193 ADP + 4 L-Methionine + 10 L-Serine + 12 L-Alanine + 3 L-Aspartate + 18 Glycine + 7 L-Asparagine + 14 L-Arginine + 2 L-Tryptophan + 4 L-Phenylalanine + 13 L-Lysine + 4 L-Tyrosine + 4 L-Threonine + 8 L-Leucine + 8 L-Histidine + 13 L-Valine + 7 L-Proline + 8 L-Isoleucine  (cytoplasm)

17530. PAS_chr2-1_0779 folding into c
   PAS_chr2-1_0779_peptide -> PAS_chr2-1_0779_folding  (cytoplasm)

17531. PAS_chr2-1_0779 Misfolding
   PAS_chr2-1_0779_folding -> PAS_chr2-1_0779_misfolding  (cytoplasm)

17532. PAS_chr2-1_0779 Misfolding
   PAS_chr2-1_0779_misfolding -> PAS_chr2-1_0779_subunit  (cytoplasm)

17533. r_PAS_chr2-1_0779_subunit_degradation
   176 H2O + 176 ATP + PAS_chr2-1_0779_subunit -> 176 H+ + 176 Phosphate + 6 L-Glutamine + 10 L-Glutamate + 176 ADP + 3 L-Methionine + 8 L-Serine + 9 L-Alanine + 6 L-Aspartate + 5 Glycine + 5 L-Asparagine + 16 L-Arginine + 3 L-Phenylalanine + 12 L-Lysine + 4 L-Tyrosine + 10 L-Threonine + 15 L-Leucine + 2 L-Histidine + 11 L-Valine + 6 L-Proline + 6 L-Isoleucine  (cytoplasm)

17534. PAS_chr2-1_0783 folding into c
   PAS_chr2-1_0783_peptide -> PAS_chr2-1_0783_folding  (cytoplasm)

17535. PAS_chr2-1_0783 Misfolding
   PAS_chr2-1_0783_folding -> PAS_chr2-1_0783_misfolding  (cytoplasm)

17536. PAS_chr2-1_0783 Misfolding
   PAS_chr2-1_0783_misfolding -> PAS_chr2-1_0783_subunit  (cytoplasm)

17537. r_PAS_chr2-1_0783_subunit_degradation
   198 H2O + 198 ATP + PAS_chr2-1_0783_subunit -> 198 H+ + 198 Phosphate + 7 L-Glutamine + 7 L-Glutamate + 198 ADP + 4 L-Methionine + 7 L-Serine + 9 L-Alanine + 8 L-Aspartate + 10 Glycine + 10 L-Asparagine + 17 L-Arginine + 2 L-Tryptophan + 3 L-Phenylalanine + 12 L-Lysine + 5 L-Tyrosine + 11 L-Threonine + L-Cysteine + 14 L-Leucine + 5 L-Histidine + 10 L-Valine + 2 L-Proline + 10 L-Isoleucine  (cytoplasm)

17538. PAS_chr2-2_0054 folding into c
   PAS_chr2-2_0054_peptide -> PAS_chr2-2_0054_folding  (cytoplasm)

17539. PAS_chr2-2_0054 Misfolding
   PAS_chr2-2_0054_folding -> PAS_chr2-2_0054_misfolding  (cytoplasm)

17540. PAS_chr2-2_0054 Misfolding
   PAS_chr2-2_0054_misfolding -> PAS_chr2-2_0054_subunit  (cytoplasm)

17541. r_PAS_chr2-2_0054_subunit_degradation
   288 H2O + 288 ATP + PAS_chr2-2_0054_subunit -> 288 H+ + 288 Phosphate + 9 L-Glutamine + 10 L-Glutamate + 288 ADP + 5 L-Methionine + 12 L-Serine + 18 L-Alanine + 12 L-Aspartate + 15 Glycine + 9 L-Asparagine + 23 L-Arginine + 2 L-Tryptophan + 7 L-Phenylalanine + 19 L-Lysine + 11 L-Tyrosine + 6 L-Threonine + 5 L-Cysteine + 16 L-Leucine + 5 L-Histidine + 11 L-Valine + 12 L-Proline + 16 L-Isoleucine  (cytoplasm)

17542. PAS_chr2-2_0073 folding into c
   PAS_chr2-2_0073_peptide -> PAS_chr2-2_0073_folding  (cytoplasm)

17543. PAS_chr2-2_0073 Misfolding
   PAS_chr2-2_0073_folding -> PAS_chr2-2_0073_misfolding  (cytoplasm)

17544. PAS_chr2-2_0073 Misfolding
   PAS_chr2-2_0073_misfolding -> PAS_chr2-2_0073_subunit  (cytoplasm)

17545. r_PAS_chr2-2_0073_subunit_degradation
   266 H2O + 266 ATP + PAS_chr2-2_0073_subunit -> 266 H+ + 266 Phosphate + 6 L-Glutamine + 10 L-Glutamate + 266 ADP + 5 L-Methionine + 16 L-Serine + 16 L-Alanine + 14 L-Aspartate + 17 Glycine + 13 L-Asparagine + 8 L-Arginine + L-Tryptophan + 13 L-Phenylalanine + 11 L-Lysine + 8 L-Tyrosine + 11 L-Threonine + 5 L-Cysteine + 18 L-Leucine + L-Histidine + 13 L-Valine + 7 L-Proline + 13 L-Isoleucine  (cytoplasm)

17546. PAS_chr2-2_0106 folding into c
   PAS_chr2-2_0106_peptide -> PAS_chr2-2_0106_folding  (cytoplasm)

17547. PAS_chr2-2_0106 Misfolding
   PAS_chr2-2_0106_folding -> PAS_chr2-2_0106_misfolding  (cytoplasm)

17548. PAS_chr2-2_0106 Misfolding
   PAS_chr2-2_0106_misfolding -> PAS_chr2-2_0106_subunit  (cytoplasm)

17549. r_PAS_chr2-2_0106_subunit_degradation
   348 H2O + 348 ATP + PAS_chr2-2_0106_subunit -> 348 H+ + 348 Phosphate + 6 L-Glutamine + 19 L-Glutamate + 348 ADP + 5 L-Methionine + 26 L-Serine + 12 L-Alanine + 18 L-Aspartate + 9 Glycine + 9 L-Asparagine + 12 L-Arginine + 9 L-Phenylalanine + 33 L-Lysine + 9 L-Tyrosine + 15 L-Threonine + L-Cysteine + 24 L-Leucine + 6 L-Histidine + 13 L-Valine + 17 L-Proline + 26 L-Isoleucine  (cytoplasm)

17550. PAS_chr2-2_0109 folding into c
   PAS_chr2-2_0109_peptide -> PAS_chr2-2_0109_folding  (cytoplasm)

17551. PAS_chr2-2_0109 Misfolding
   PAS_chr2-2_0109_folding -> PAS_chr2-2_0109_misfolding  (cytoplasm)

17552. PAS_chr2-2_0109 Misfolding
   PAS_chr2-2_0109_misfolding -> PAS_chr2-2_0109_subunit  (cytoplasm)

17553. r_PAS_chr2-2_0109_subunit_degradation
   221 H2O + 221 ATP + PAS_chr2-2_0109_subunit -> 221 H+ + 221 Phosphate + 9 L-Glutamine + 11 L-Glutamate + 221 ADP + 2 L-Methionine + 15 L-Serine + 19 L-Alanine + 8 L-Aspartate + 8 Glycine + 10 L-Asparagine + 15 L-Arginine + 2 L-Tryptophan + 6 L-Phenylalanine + 13 L-Lysine + 4 L-Tyrosine + 7 L-Threonine + L-Cysteine + 12 L-Leucine + 4 L-Histidine + 6 L-Valine + 8 L-Proline + 11 L-Isoleucine  (cytoplasm)

17554. PAS_chr2-2_0229 folding into c
   PAS_chr2-2_0229_peptide -> PAS_chr2-2_0229_folding  (cytoplasm)

17555. PAS_chr2-2_0229 Misfolding
   PAS_chr2-2_0229_folding -> PAS_chr2-2_0229_misfolding  (cytoplasm)

17556. PAS_chr2-2_0229 Misfolding
   PAS_chr2-2_0229_misfolding -> PAS_chr2-2_0229_subunit  (cytoplasm)

17557. r_PAS_chr2-2_0229_subunit_degradation
   205 H2O + 205 ATP + PAS_chr2-2_0229_subunit -> 205 H+ + 205 Phosphate + 3 L-Glutamine + 16 L-Glutamate + 205 ADP + 3 L-Methionine + 17 L-Serine + 6 L-Alanine + 9 L-Aspartate + 9 Glycine + 6 L-Asparagine + 2 L-Arginine + 8 L-Phenylalanine + 19 L-Lysine + 3 L-Tyrosine + 10 L-Threonine + 14 L-Leucine + 2 L-Histidine + 20 L-Valine + 6 L-Proline + 6 L-Isoleucine  (cytoplasm)

17558. PAS_chr2-2_0247 folding into c
   PAS_chr2-2_0247_peptide -> PAS_chr2-2_0247_folding  (cytoplasm)

17559. PAS_chr2-2_0247 Misfolding
   PAS_chr2-2_0247_folding -> PAS_chr2-2_0247_misfolding  (cytoplasm)

17560. PAS_chr2-2_0247 Misfolding
   PAS_chr2-2_0247_misfolding -> PAS_chr2-2_0247_subunit  (cytoplasm)

17561. r_PAS_chr2-2_0247_subunit_degradation
   287 H2O + 287 ATP + PAS_chr2-2_0247_subunit -> 287 H+ + 287 Phosphate + 8 L-Glutamine + 13 L-Glutamate + 287 ADP + 7 L-Methionine + 17 L-Serine + 3 L-Alanine + 21 L-Aspartate + 12 Glycine + 5 L-Asparagine + 12 L-Arginine + 3 L-Tryptophan + 13 L-Phenylalanine + 13 L-Lysine + 14 L-Tyrosine + 14 L-Threonine + 6 L-Cysteine + 20 L-Leucine + 5 L-Histidine + 6 L-Valine + 13 L-Proline + 17 L-Isoleucine  (cytoplasm)

17562. PAS_chr2-2_0257 folding into c
   PAS_chr2-2_0257_peptide -> PAS_chr2-2_0257_folding  (cytoplasm)

17563. PAS_chr2-2_0257 Misfolding
   PAS_chr2-2_0257_folding -> PAS_chr2-2_0257_misfolding  (cytoplasm)

17564. PAS_chr2-2_0257 Misfolding
   PAS_chr2-2_0257_misfolding -> PAS_chr2-2_0257_subunit  (cytoplasm)

17565. r_PAS_chr2-2_0257_subunit_degradation
   153 H2O + 153 ATP + PAS_chr2-2_0257_subunit -> 153 H+ + 153 Phosphate + 10 L-Glutamine + 5 L-Glutamate + 153 ADP + 5 L-Methionine + 7 L-Serine + 6 L-Alanine + 7 L-Aspartate + 4 Glycine + 5 L-Asparagine + 8 L-Arginine + L-Tryptophan + L-Phenylalanine + 13 L-Lysine + 2 L-Tyrosine + 11 L-Threonine + 6 L-Leucine + 2 L-Histidine + 9 L-Valine + 5 L-Proline + 12 L-Isoleucine  (cytoplasm)

17566. PAS_chr2-2_0326 folding into c
   PAS_chr2-2_0326_peptide -> PAS_chr2-2_0326_folding  (cytoplasm)

17567. PAS_chr2-2_0326 Misfolding
   PAS_chr2-2_0326_folding -> PAS_chr2-2_0326_misfolding  (cytoplasm)

17568. PAS_chr2-2_0326 Misfolding
   PAS_chr2-2_0326_misfolding -> PAS_chr2-2_0326_subunit  (cytoplasm)

17569. r_PAS_chr2-2_0326_subunit_degradation
   140 H2O + 140 ATP + PAS_chr2-2_0326_subunit -> 140 H+ + 140 Phosphate + 7 L-Glutamine + 4 L-Glutamate + 140 ADP + 5 L-Methionine + 9 L-Serine + 13 L-Alanine + 5 L-Aspartate + 5 Glycine + L-Asparagine + 6 L-Arginine + L-Tryptophan + 17 L-Lysine + 4 L-Tyrosine + 3 L-Threonine + 7 L-Leucine + 2 L-Histidine + 10 L-Valine + 4 L-Proline + 6 L-Isoleucine  (cytoplasm)

17570. PAS_chr2-2_0341 folding into c
   PAS_chr2-2_0341_peptide -> PAS_chr2-2_0341_folding  (cytoplasm)

17571. PAS_chr2-2_0341 Misfolding
   PAS_chr2-2_0341_folding -> PAS_chr2-2_0341_misfolding  (cytoplasm)

17572. PAS_chr2-2_0341 Misfolding
   PAS_chr2-2_0341_misfolding -> PAS_chr2-2_0341_subunit  (cytoplasm)

17573. r_PAS_chr2-2_0341_subunit_degradation
   404 H2O + 404 ATP + PAS_chr2-2_0341_subunit -> 404 H+ + 404 Phosphate + 18 L-Glutamine + 20 L-Glutamate + 404 ADP + 14 L-Methionine + 24 L-Serine + 15 L-Alanine + 18 L-Aspartate + 25 Glycine + 16 L-Asparagine + 15 L-Arginine + 3 L-Tryptophan + 6 L-Phenylalanine + 17 L-Lysine + 8 L-Tyrosine + 15 L-Threonine + L-Cysteine + 34 L-Leucine + 9 L-Histidine + 27 L-Valine + 9 L-Proline + 18 L-Isoleucine  (cytoplasm)